Cardiolipin Biosynthesis CL(16:0/20:1(11Z)/20:4(8Z,11Z,14Z,17Z)/20:4(8Z,11Z,14Z,17Z)) (SMP0098653, PW099676)

Organism: Drosophila melanogaster
Category: Metabolite Pathway / Metabolic

Summary:
Cardiolipin (CL) is an important component of the inner mitochondrial membrane where it constitutes about 20% of the total lipid composition. It is essential for the optimal function of numerous enzymes that are involved in mitochondrial energy metabolism (Wikipedia). Cardiolipin biosynthesis occurs mainly in the mitochondria, but there also exists an alternative synthesis route for CDP-diacylglycerol that takes place in the endoplasmic reticulum. This second route may supplement this pathway. All membrane-localized enzymes are coloured dark green in the image. First, dihydroxyacetone phosphate (or glycerone phosphate) from glycolysis is used by the cytosolic enzyme glycerol-3-phosphate dehydrogenase [NAD(+)] to synthesize sn-glycerol 3-phosphate. Second, the mitochondrial outer membrane enzyme glycerol-3-phosphate acyltransferase esterifies an acyl-group to the sn-1 position of sn-glycerol 3-phosphate to form 1-acyl-sn-glycerol 3-phosphate (lysophosphatidic acid or LPA). Third, the enzyme 1-acyl-sn-glycerol-3-phosphate acyltransferase converts LPA into phosphatidic acid (PA or 1,2-diacyl-sn-glycerol 3-phosphate) by esterifying an acyl-group to the sn-2 position of the glycerol backbone. PA is then transferred to the inner mitochondrial membrane to continue cardiolipin synthesis. Fourth, magnesium-dependent phosphatidate cytidylyltransferase catalyzes the conversion of PA into CDP-diacylglycerol. Fifth, CDP-diacylglycerol--glycerol-3-phosphate 3-phosphatidyltransferase synthesizes phosphatidylglycerophosphate (PGP). Sixth, phosphatidylglycerophosphatase and protein-tyrosine phosphatase dephosphorylates PGP to form phosphatidylglycerol (PG). Last, cardiolipin synthase catalyzes the synthesis of cardiolipin by transferring a phosphatidyl group from a second CDP-diacylglycerol to PG. It requires a divalent metal cation cofactor.

Steps:
1. NADH + Dihydroxyacetone phosphate + Hydrogen Ion => NAD + Glycerol 3-phosphate; enzyme: Glycerol-3-phosphate dehydrogenase [NAD(+)], cytoplasmic (Gpdh)
2. Palmityl-CoA + Glycerol 3-phosphate => Coenzyme A + LPA(16:0/0:0); enzyme: BcDNA.GH07066 (mino)
3. Gondoyl-CoA + LPA(16:0/0:0) => Coenzyme A + PA(16:0/20:1(11Z)); enzyme: 1-acyl-sn-glycerol-3-phosphate acyltransferase (Agpat1)
4. Transport: PA(16:0/20:1(11Z)) [Mitochondrial Outer Membrane] => PA(16:0/20:1(11Z)) [Mitochondrial Inner Membrane]
5. Cytidine triphosphate + PA(16:0/20:1(11Z)) => CDP-DG(16:0/20:1(11Z)) + Pyrophosphate; enzyme: Phosphatidate cytidylyltransferase (CdsA-RA); EC 2.7.7.41
6. CDP-DG(16:0/20:1(11Z)) + Glycerol 3-phosphate => Cytidine monophosphate + PGP(16:0/20:1(11Z)); enzyme: CDP-diacylglycerol--glycerol-3-phosphate 3-phosphatidyltransferase (PL D); EC 2.7.8.5
7. PGP(16:0/20:1(11Z)) + Water => PG(16:0/20:1(11Z)) + Phosphate; enzyme: Phosphatidylglycerophosphatase and protein-tyrosine phosphatase 1 (PTPMT1)
8. PG(16:0/20:1(11Z)) + CDP-DG(20:4(8Z,11Z,14Z,17Z)/20:4(8Z,11Z,14Z,17Z)) => Cytidine monophosphate + CL(16:0/20:1(11Z)/20:4(8Z,11Z,14Z,17Z)/20:4(8Z,11Z,14Z,17Z)); enzyme: Probable cardiolipin synthase (CMP-forming) (CLS)

Linked pathways:
Glycolysis via Dihydroxyacetone phosphate

Proteins:
Phosphatidate cytidylyltransferase (CdsA-RA, B6IDT4); BcDNA.GH07066 (mino, Q9Y137); 1-acyl-sn-glycerol-3-phosphate acyltransferase (Agpat1, Q9VYJ4); Glycerol-3-phosphate dehydrogenase [NAD(+)], cytoplasmic (Gpdh, Q9VML0); CDP-diacylglycerol--glycerol-3-phosphate 3-phosphatidyltransferase (PL D, Q9VE36); Phosphatidylglycerophosphatase and protein-tyrosine phosphatase 1 (PTPMT1, Q9VCI6); Probable cardiolipin synthase (CMP-forming) (CLS, Q9VBN4)

Metabolites:
CDP-DG(16:0/20:1(11Z)); CDP-DG(20:4(8Z,11Z,14Z,17Z)/20:4(8Z,11Z,14Z,17Z)); CL(16:0/20:1(11Z)/20:4(8Z,11Z,14Z,17Z)/20:4(8Z,11Z,14Z,17Z)); Coenzyme A; Cytidine monophosphate; Cytidine triphosphate; Dihydroxyacetone phosphate; Glycerol 3-phosphate; Gondoyl-CoA; Hydrogen Ion; LPA(16:0/0:0); NAD; NADH; PA(16:0/20:1(11Z)); PG(16:0/20:1(11Z)); PGP(16:0/20:1(11Z)); Palmityl-CoA; Phosphate; Pyrophosphate; Water

References:
PMID 21676256, PMID 22409430, PMID 21985965, PMID 10731132, PMID 12537568, PMID 12537572